ecModel_batch (SysBioChalmers/EnzymeConstrained_humanModels): Leukotriene metabolism (part 3 of 5)
Organism: Homo sapiens
930 reactions and 113 genes.

380. (reversible) (arm)
   10,11-dihydro-LTB4 + ATP + CoA -> pmet_HMR_1263_REV  (cytosol)
   Genes: ACSL4 or ACSL3 or SLC27A2 or ACSL1 or ACSL5

381. (reversible) (No1)
   0.0095785 prot_O60488 [extracellular] + pmet_HMR_1263_REV [cytosol] -> 10,11-dihydro-LTB4-CoA [cytosol] + AMP [cytosol] + PPi [cytosol]
   Genes: ACSL4

382. (arm)
   10,11-dihydro-LTB4-CoA + AMP + PPi -> pmet_HMR_1263  (cytosol)
   Genes: ACSL4 or ACSL3 or SLC27A2 or ACSL1 or ACSL5

383. (No1)
   0.00023148 prot_O60488 [extracellular] + pmet_HMR_1263 [cytosol] -> 10,11-dihydro-LTB4 [cytosol] + ATP [cytosol] + CoA [cytosol]
   Genes: ACSL4

384. (No2)
   0.00023148 prot_O95573 [extracellular] + pmet_HMR_1263 [cytosol] -> 10,11-dihydro-LTB4 [cytosol] + ATP [cytosol] + CoA [cytosol]
   Genes: ACSL3

385. (No3)
   0.00023148 prot_O14975 [extracellular] + pmet_HMR_1263 [cytosol] -> 10,11-dihydro-LTB4 [cytosol] + ATP [cytosol] + CoA [cytosol]
   Genes: SLC27A2

386. (No4)
   0.00023148 prot_P33121 [extracellular] + pmet_HMR_1263 [cytosol] -> 10,11-dihydro-LTB4 [cytosol] + ATP [cytosol] + CoA [cytosol]
   Genes: ACSL1

387. (No5)
   0.00023148 prot_Q9ULC5 [extracellular] + pmet_HMR_1263 [cytosol] -> 10,11-dihydro-LTB4 [cytosol] + ATP [cytosol] + CoA [cytosol]
   Genes: ACSL5

388. (reversible) (No2)
   0.0095785 prot_O95573 [extracellular] + pmet_HMR_1263_REV [cytosol] -> 10,11-dihydro-LTB4-CoA [cytosol] + AMP [cytosol] + PPi [cytosol]
   Genes: ACSL3

389. (reversible) (No3)
   0.0095785 prot_O14975 [extracellular] + pmet_HMR_1263_REV [cytosol] -> 10,11-dihydro-LTB4-CoA [cytosol] + AMP [cytosol] + PPi [cytosol]
   Genes: SLC27A2

390. (reversible) (No4)
   0.0095785 prot_P33121 [extracellular] + pmet_HMR_1263_REV [cytosol] -> 10,11-dihydro-LTB4-CoA [cytosol] + AMP [cytosol] + PPi [cytosol]
   Genes: ACSL1

391. (reversible) (No5)
   0.0095785 prot_Q9ULC5 [extracellular] + pmet_HMR_1263_REV [cytosol] -> 10,11-dihydro-LTB4-CoA [cytosol] + AMP [cytosol] + PPi [cytosol]
   Genes: ACSL5

392. (No2)
   1.5518e-06 prot_P16152 [extracellular] + pmet_HMR_1231 [cytosol] -> 10,11-dihydro-LTB4 [cytosol] + NADP+ [cytosol]
   Genes: CBR1

393. (No3)
   1.5518e-06 prot_O75828 [extracellular] + pmet_HMR_1231 [cytosol] -> 10,11-dihydro-LTB4 [cytosol] + NADP+ [cytosol]
   Genes: CBR3

394. (reversible) (arm)
   10,11-dihydro-12-oxo-LTB4 + H+ + NADPH -> pmet_HMR_1280_REV  (cytosol)
   Genes: DHRS4 or CBR1 or CBR3

395. (reversible) (No1)
   1.5518e-06 prot_Q9BTZ2 [extracellular] + pmet_HMR_1280_REV [cytosol] -> 10,11-dihydro-12-epi-LTB4 [cytosol] + NADP+ [cytosol]
   Genes: DHRS4

396. (arm)
   10,11-dihydro-12-epi-LTB4 + NADP+ -> pmet_HMR_1280  (cytosol)
   Genes: DHRS4 or CBR1 or CBR3

397. (No1)
   1.1431e-06 prot_Q9BTZ2 [extracellular] + pmet_HMR_1280 [cytosol] -> 10,11-dihydro-12-oxo-LTB4 [cytosol] + H+ [cytosol] + NADPH [cytosol]
   Genes: DHRS4

398. (No2)
   1.1431e-06 prot_P16152 [extracellular] + pmet_HMR_1280 [cytosol] -> 10,11-dihydro-12-oxo-LTB4 [cytosol] + H+ [cytosol] + NADPH [cytosol]
   Genes: CBR1

399. (No3)
   1.1431e-06 prot_O75828 [extracellular] + pmet_HMR_1280 [cytosol] -> 10,11-dihydro-12-oxo-LTB4 [cytosol] + H+ [cytosol] + NADPH [cytosol]
   Genes: CBR3

400. (reversible) (No2)
   1.5518e-06 prot_P16152 [extracellular] + pmet_HMR_1280_REV [cytosol] -> 10,11-dihydro-12-epi-LTB4 [cytosol] + NADP+ [cytosol]
   Genes: CBR1

401. (reversible) (No3)
   1.5518e-06 prot_O75828 [extracellular] + pmet_HMR_1280_REV [cytosol] -> 10,11-dihydro-12-epi-LTB4 [cytosol] + NADP+ [cytosol]
   Genes: CBR3

402. (No2)
   4.7893e-05 prot_Q53GQ0 [extracellular] + pmet_HMR_1228 [cytosol] -> 10,11-dihydro-12-oxo-LTB4 [cytosol] + NAD+ [cytosol]
   Genes: HSD17B12

403. (No1)
   GSH [cytosol] + leukotriene A4 [cytosol] + 2.3148e-05 prot_Q16873 [extracellular] -> leukotriene C4 [cytosol]
   Genes: LTC4S

404. (arm)
   H2O + leukotriene C4 -> pmet_HMR_4796  (cytosol)
   Genes: GGT1 or GGT7 or GGTLC3

405. (No1)
   2.4155e-07 prot_P19440 [extracellular] + pmet_HMR_4796 [cytosol] -> glutamate [cytosol] + LTD4 [cytosol]
   Genes: GGT1

406. (No2)
   2.4155e-07 prot_Q9UJ14 [extracellular] + pmet_HMR_4796 [cytosol] -> glutamate [cytosol] + LTD4 [cytosol]
   Genes: GGT7

407. (No3)
   2.4155e-07 prot_B5MD39 [extracellular] + pmet_HMR_4796 [cytosol] -> glutamate [cytosol] + LTD4 [cytosol]
   Genes: GGTLC3

408. (reversible) (No2)
   2.8935e-08 prot_P09211 [extracellular] + pmet_HMR_1119_REV [cytosol] -> 12-keto-LTB4 [cytosol] + GSH [cytosol]
   Genes: GSTP1

409. (reversible) (No3)
   2.8935e-08 prot_Q99735 [extracellular] + pmet_HMR_1119_REV [cytosol] -> 12-keto-LTB4 [cytosol] + GSH [cytosol]
   Genes: MGST2

410. (reversible) (No4)
   2.8935e-08 prot_O43708 [extracellular] + pmet_HMR_1119_REV [cytosol] -> 12-keto-LTB4 [cytosol] + GSH [cytosol]
   Genes: GSTZ1

411. (reversible) (No5)
   2.8935e-08 prot_P09488 [extracellular] + pmet_HMR_1119_REV [cytosol] -> 12-keto-LTB4 [cytosol] + GSH [cytosol]
   Genes: GSTM1

412. (reversible) (No6)
   2.8935e-08 prot_O14880 [extracellular] + pmet_HMR_1119_REV [cytosol] -> 12-keto-LTB4 [cytosol] + GSH [cytosol]
   Genes: MGST3

413. (reversible) (No7)
   2.8935e-08 prot_P78417 [extracellular] + pmet_HMR_1119_REV [cytosol] -> 12-keto-LTB4 [cytosol] + GSH [cytosol]
   Genes: GSTO1

414. (reversible) (No8)
   2.8935e-08 prot_Q03013 [extracellular] + pmet_HMR_1119_REV [cytosol] -> 12-keto-LTB4 [cytosol] + GSH [cytosol]
   Genes: GSTM4

415. (reversible) (No9)
   2.8935e-08 prot_O15217 [extracellular] + pmet_HMR_1119_REV [cytosol] -> 12-keto-LTB4 [cytosol] + GSH [cytosol]
   Genes: GSTA4

416. (reversible) (No10)
   2.8935e-08 prot_Q9Y2Q3 [extracellular] + pmet_HMR_1119_REV [cytosol] -> 12-keto-LTB4 [cytosol] + GSH [cytosol]
   Genes: GSTK1

417. (reversible) (arm)
   12-oxo-c-LTB3 + H+ + NADPH -> pmet_HMR_1123_REV  (cytosol)
   Genes: DHRS4 or CBR1 or CBR3

418. (reversible) (No1)
   1.5518e-06 prot_Q9BTZ2 [extracellular] + pmet_HMR_1123_REV [cytosol] -> 10,11-dihydro-12R-hydroxy-LTC4 [cytosol] + NADP+ [cytosol]
   Genes: DHRS4

419. (arm)
   10,11-dihydro-12R-hydroxy-LTC4 + NADP+ -> pmet_HMR_1123  (cytosol)
   Genes: DHRS4 or CBR1 or CBR3

420. (No1)
   1.1431e-06 prot_Q9BTZ2 [extracellular] + pmet_HMR_1123 [cytosol] -> 12-oxo-c-LTB3 [cytosol] + H+ [cytosol] + NADPH [cytosol]
   Genes: DHRS4

421. (No2)
   1.1431e-06 prot_P16152 [extracellular] + pmet_HMR_1123 [cytosol] -> 12-oxo-c-LTB3 [cytosol] + H+ [cytosol] + NADPH [cytosol]
   Genes: CBR1

422. (No3)
   1.1431e-06 prot_O75828 [extracellular] + pmet_HMR_1123 [cytosol] -> 12-oxo-c-LTB3 [cytosol] + H+ [cytosol] + NADPH [cytosol]
   Genes: CBR3

423. (reversible) (No2)
   1.5518e-06 prot_P16152 [extracellular] + pmet_HMR_1123_REV [cytosol] -> 10,11-dihydro-12R-hydroxy-LTC4 [cytosol] + NADP+ [cytosol]
   Genes: CBR1

424. (reversible) (No3)
   1.5518e-06 prot_O75828 [extracellular] + pmet_HMR_1123_REV [cytosol] -> 10,11-dihydro-12R-hydroxy-LTC4 [cytosol] + NADP+ [cytosol]
   Genes: CBR3

425. (No2)
   2.0276e-07 prot_P09211 [extracellular] + pmet_HMR_1119 [cytosol] -> 12-oxo-c-LTB3 [cytosol]
   Genes: GSTP1

426. (No3)
   2.0276e-07 prot_Q99735 [extracellular] + pmet_HMR_1119 [cytosol] -> 12-oxo-c-LTB3 [cytosol]
   Genes: MGST2

427. (No4)
   2.0276e-07 prot_O43708 [extracellular] + pmet_HMR_1119 [cytosol] -> 12-oxo-c-LTB3 [cytosol]
   Genes: GSTZ1

428. (No5)
   2.0276e-07 prot_P09488 [extracellular] + pmet_HMR_1119 [cytosol] -> 12-oxo-c-LTB3 [cytosol]
   Genes: GSTM1

429. (No6)
   2.0276e-07 prot_O14880 [extracellular] + pmet_HMR_1119 [cytosol] -> 12-oxo-c-LTB3 [cytosol]
   Genes: MGST3

430. (No7)
   2.0276e-07 prot_P78417 [extracellular] + pmet_HMR_1119 [cytosol] -> 12-oxo-c-LTB3 [cytosol]
   Genes: GSTO1

431. (No8)
   2.0276e-07 prot_Q03013 [extracellular] + pmet_HMR_1119 [cytosol] -> 12-oxo-c-LTB3 [cytosol]
   Genes: GSTM4

432. (No9)
   2.0276e-07 prot_O15217 [extracellular] + pmet_HMR_1119 [cytosol] -> 12-oxo-c-LTB3 [cytosol]
   Genes: GSTA4

433. (No10)
   2.0276e-07 prot_Q9Y2Q3 [extracellular] + pmet_HMR_1119 [cytosol] -> 12-oxo-c-LTB3 [cytosol]
   Genes: GSTK1

434. (No2)
   1.1292e-06 prot_P16152 [extracellular] + pmet_HMR_1100 [cytosol] -> 12-keto-LTB4 [cytosol] + H+ [cytosol] + NADH [cytosol]
   Genes: CBR1

435. (No3)
   1.1292e-06 prot_O75828 [extracellular] + pmet_HMR_1100 [cytosol] -> 12-keto-LTB4 [cytosol] + H+ [cytosol] + NADH [cytosol]
   Genes: CBR3

436. (No1)
   H+ [cytosol] + leukotriene B4 [cytosol] + NADPH [cytosol] + O2 [cytosol] + 0.0006065 prot_Q9HBI6 [extracellular] -> 20-OH-LTB4 [cytosol] + H2O [cytosol] + NADP+ [cytosol]
   Genes: CYP4F11

437. (No2)
   pmet_HMR_1080 [cytosol] + 1.8643e-05 prot_Q9H4A4 [extracellular] -> leukotriene B4 [cytosol]
   Genes: RNPEP

438. (arm)
   CoA + H+ + N-acetyl-LTE4 -> pmet_HMR_1088  (cytosol)
   Genes: ZDHHC6 or LPCAT2 or NAT14 or SH3GLB1 or ZDHHC8 or NAA10 or PORCN or PLA2G15 or ZDHHC2 or YKT6 or NAT9 or NAA40 or LPCAT3 or NAA50 or NAA60 or LPGAT1 or MBOAT7 or PLAAT2 or NAT10 or ZDHHC4 or ESCO1 or LIPT1 or LPCAT1 or ZDHHC7 or ZDHHC5 or ZDHHC12 or ZDHHC3 or ZDHHC16 or ESCO2 or MBOAT1 or LCLAT1 or NAA20 or ZDHHC24 or ZDHHC14 or ZDHHC21 or LPCAT4 or ZDHHC13 or ZDHHC20 or ZDHHC23 or ZDHHC17 or ZDHHC9 or ZDHHC11 or ZDHHC18 or ZDHHC11B or NAA80

439. (No1)
   pmet_HMR_1088 [cytosol] + 9.4162e-06 prot_Q9H6R6 [extracellular] -> acetyl-CoA [cytosol] + leukotriene E4 [cytosol]
   Genes: ZDHHC6

440. (reversible) (arm)
   acetyl-CoA + leukotriene E4 -> pmet_HMR_1088_REV  (cytosol)
   Genes: ZDHHC6 or LPCAT2 or NAT14 or SH3GLB1 or ZDHHC8 or NAA10 or PORCN or PLA2G15 or ZDHHC2 or YKT6 or NAT9 or NAA40 or LPCAT3 or NAA50 or NAA60 or LPGAT1 or MBOAT7 or PLAAT2 or NAT10 or ZDHHC4 or ESCO1 or LIPT1 or LPCAT1 or ZDHHC7 or ZDHHC5 or ZDHHC12 or ZDHHC3 or ZDHHC16 or ESCO2 or MBOAT1 or LCLAT1 or NAA20 or ZDHHC24 or ZDHHC14 or ZDHHC21 or LPCAT4 or ZDHHC13 or ZDHHC20 or ZDHHC23 or ZDHHC17 or ZDHHC9 or ZDHHC11 or ZDHHC18 or ZDHHC11B or NAA80

441. (reversible) (No1)
   7.215e-06 prot_Q9H6R6 [extracellular] + pmet_HMR_1088_REV [cytosol] -> CoA [cytosol] + H+ [cytosol] + N-acetyl-LTE4 [cytosol]
   Genes: ZDHHC6

442. (reversible) (No2)
   0.00038389 prot_Q7L5N7 [extracellular] + pmet_HMR_1088_REV [cytosol] -> CoA [cytosol] + H+ [cytosol] + N-acetyl-LTE4 [cytosol]
   Genes: LPCAT2

443. (reversible) (No3)
   7.215e-06 prot_Q8WUY8 [extracellular] + pmet_HMR_1088_REV [cytosol] -> CoA [cytosol] + H+ [cytosol] + N-acetyl-LTE4 [cytosol]
   Genes: NAT14

444. (reversible) (No4)
   7.215e-06 prot_Q9Y371 [extracellular] + pmet_HMR_1088_REV [cytosol] -> CoA [cytosol] + H+ [cytosol] + N-acetyl-LTE4 [cytosol]
   Genes: SH3GLB1

445. (reversible) (No5)
   7.215e-06 prot_Q9ULC8 [extracellular] + pmet_HMR_1088_REV [cytosol] -> CoA [cytosol] + H+ [cytosol] + N-acetyl-LTE4 [cytosol]
   Genes: ZDHHC8

446. (reversible) (No6)
   9.2593e-05 prot_P41227 [extracellular] + pmet_HMR_1088_REV [cytosol] -> CoA [cytosol] + H+ [cytosol] + N-acetyl-LTE4 [cytosol]
   Genes: NAA10

447. (reversible) (No7)
   7.215e-06 prot_Q9H237 [extracellular] + pmet_HMR_1088_REV [cytosol] -> CoA [cytosol] + H+ [cytosol] + N-acetyl-LTE4 [cytosol]
   Genes: PORCN

448. (reversible) (No8)
   7.215e-06 prot_Q8NCC3 [extracellular] + pmet_HMR_1088_REV [cytosol] -> CoA [cytosol] + H+ [cytosol] + N-acetyl-LTE4 [cytosol]
   Genes: PLA2G15

449. (reversible) (No9)
   7.215e-06 prot_Q9UIJ5 [extracellular] + pmet_HMR_1088_REV [cytosol] -> CoA [cytosol] + H+ [cytosol] + N-acetyl-LTE4 [cytosol]
   Genes: ZDHHC2

450. (reversible) (No10)
   7.215e-06 prot_O15498 [extracellular] + pmet_HMR_1088_REV [cytosol] -> CoA [cytosol] + H+ [cytosol] + N-acetyl-LTE4 [cytosol]
   Genes: YKT6

451. (reversible) (No11)
   7.215e-06 prot_Q9BTE0 [extracellular] + pmet_HMR_1088_REV [cytosol] -> CoA [cytosol] + H+ [cytosol] + N-acetyl-LTE4 [cytosol]
   Genes: NAT9

452. (reversible) (No12)
   7.215e-06 prot_Q86UY6 [extracellular] + pmet_HMR_1088_REV [cytosol] -> CoA [cytosol] + H+ [cytosol] + N-acetyl-LTE4 [cytosol]
   Genes: NAA40

453. (reversible) (No13)
   0.00038389 prot_Q6P1A2 [extracellular] + pmet_HMR_1088_REV [cytosol] -> CoA [cytosol] + H+ [cytosol] + N-acetyl-LTE4 [cytosol]
   Genes: LPCAT3

454. (reversible) (No14)
   0.0015432 prot_Q9GZZ1 [extracellular] + pmet_HMR_1088_REV [cytosol] -> CoA [cytosol] + H+ [cytosol] + N-acetyl-LTE4 [cytosol]
   Genes: NAA50

455. (reversible) (No15)
   7.215e-06 prot_Q9H7X0 [extracellular] + pmet_HMR_1088_REV [cytosol] -> CoA [cytosol] + H+ [cytosol] + N-acetyl-LTE4 [cytosol]
   Genes: NAA60

456. (reversible) (No16)
   7.215e-06 prot_Q92604 [extracellular] + pmet_HMR_1088_REV [cytosol] -> CoA [cytosol] + H+ [cytosol] + N-acetyl-LTE4 [cytosol]
   Genes: LPGAT1

457. (reversible) (No17)
   7.215e-06 prot_Q96N66 [extracellular] + pmet_HMR_1088_REV [cytosol] -> CoA [cytosol] + H+ [cytosol] + N-acetyl-LTE4 [cytosol]
   Genes: MBOAT7

458. (reversible) (No18)
   7.215e-06 prot_Q9NWW9 [extracellular] + pmet_HMR_1088_REV [cytosol] -> CoA [cytosol] + H+ [cytosol] + N-acetyl-LTE4 [cytosol]
   Genes: PLAAT2

459. (reversible) (No19)
   7.215e-06 prot_Q9H0A0 [extracellular] + pmet_HMR_1088_REV [cytosol] -> CoA [cytosol] + H+ [cytosol] + N-acetyl-LTE4 [cytosol]
   Genes: NAT10

460. (reversible) (No20)
   7.215e-06 prot_Q9NPG8 [extracellular] + pmet_HMR_1088_REV [cytosol] -> CoA [cytosol] + H+ [cytosol] + N-acetyl-LTE4 [cytosol]
   Genes: ZDHHC4

461. (reversible) (No21)
   7.215e-06 prot_Q5FWF5 [extracellular] + pmet_HMR_1088_REV [cytosol] -> CoA [cytosol] + H+ [cytosol] + N-acetyl-LTE4 [cytosol]
   Genes: ESCO1

462. (reversible) (No22)
   7.215e-06 prot_Q9Y234 [extracellular] + pmet_HMR_1088_REV [cytosol] -> CoA [cytosol] + H+ [cytosol] + N-acetyl-LTE4 [cytosol]
   Genes: LIPT1

463. (reversible) (No23)
   0.00038389 prot_Q8NF37 [extracellular] + pmet_HMR_1088_REV [cytosol] -> CoA [cytosol] + H+ [cytosol] + N-acetyl-LTE4 [cytosol]
   Genes: LPCAT1

464. (reversible) (No24)
   7.215e-06 prot_Q9NXF8 [extracellular] + pmet_HMR_1088_REV [cytosol] -> CoA [cytosol] + H+ [cytosol] + N-acetyl-LTE4 [cytosol]
   Genes: ZDHHC7

465. (reversible) (No25)
   7.215e-06 prot_Q9C0B5 [extracellular] + pmet_HMR_1088_REV [cytosol] -> CoA [cytosol] + H+ [cytosol] + N-acetyl-LTE4 [cytosol]
   Genes: ZDHHC5

466. (reversible) (No26)
   7.215e-06 prot_Q96GR4 [extracellular] + pmet_HMR_1088_REV [cytosol] -> CoA [cytosol] + H+ [cytosol] + N-acetyl-LTE4 [cytosol]
   Genes: ZDHHC12

467. (reversible) (No27)
   7.215e-06 prot_Q9NYG2 [extracellular] + pmet_HMR_1088_REV [cytosol] -> CoA [cytosol] + H+ [cytosol] + N-acetyl-LTE4 [cytosol]
   Genes: ZDHHC3

468. (reversible) (No28)
   7.215e-06 prot_Q969W1 [extracellular] + pmet_HMR_1088_REV [cytosol] -> CoA [cytosol] + H+ [cytosol] + N-acetyl-LTE4 [cytosol]
   Genes: ZDHHC16

469. (reversible) (No29)
   7.215e-06 prot_Q56NI9 [extracellular] + pmet_HMR_1088_REV [cytosol] -> CoA [cytosol] + H+ [cytosol] + N-acetyl-LTE4 [cytosol]
   Genes: ESCO2

470. (reversible) (No30)
   7.215e-06 prot_Q6ZNC8 [extracellular] + pmet_HMR_1088_REV [cytosol] -> CoA [cytosol] + H+ [cytosol] + N-acetyl-LTE4 [cytosol]
   Genes: MBOAT1

471. (reversible) (No31)
   7.215e-06 prot_Q6UWP7 [extracellular] + pmet_HMR_1088_REV [cytosol] -> CoA [cytosol] + H+ [cytosol] + N-acetyl-LTE4 [cytosol]
   Genes: LCLAT1

472. (reversible) (No32)
   0.0015432 prot_P61599 [extracellular] + pmet_HMR_1088_REV [cytosol] -> CoA [cytosol] + H+ [cytosol] + N-acetyl-LTE4 [cytosol]
   Genes: NAA20

473. (reversible) (No33)
   7.215e-06 prot_Q6UX98 [extracellular] + pmet_HMR_1088_REV [cytosol] -> CoA [cytosol] + H+ [cytosol] + N-acetyl-LTE4 [cytosol]
   Genes: ZDHHC24

474. (reversible) (No34)
   7.215e-06 prot_Q8IZN3 [extracellular] + pmet_HMR_1088_REV [cytosol] -> CoA [cytosol] + H+ [cytosol] + N-acetyl-LTE4 [cytosol]
   Genes: ZDHHC14

475. (reversible) (No35)
   7.215e-06 prot_Q8IVQ6 [extracellular] + pmet_HMR_1088_REV [cytosol] -> CoA [cytosol] + H+ [cytosol] + N-acetyl-LTE4 [cytosol]
   Genes: ZDHHC21

476. (reversible) (No36)
   0.00038389 prot_Q643R3 [extracellular] + pmet_HMR_1088_REV [cytosol] -> CoA [cytosol] + H+ [cytosol] + N-acetyl-LTE4 [cytosol]
   Genes: LPCAT4

477. (reversible) (No37)
   7.215e-06 prot_Q8IUH4 [extracellular] + pmet_HMR_1088_REV [cytosol] -> CoA [cytosol] + H+ [cytosol] + N-acetyl-LTE4 [cytosol]
   Genes: ZDHHC13

478. (reversible) (No38)
   7.215e-06 prot_Q5W0Z9 [extracellular] + pmet_HMR_1088_REV [cytosol] -> CoA [cytosol] + H+ [cytosol] + N-acetyl-LTE4 [cytosol]
   Genes: ZDHHC20

479. (reversible) (No39)
   7.215e-06 prot_Q8IYP9 [extracellular] + pmet_HMR_1088_REV [cytosol] -> CoA [cytosol] + H+ [cytosol] + N-acetyl-LTE4 [cytosol]
   Genes: ZDHHC23

480. (reversible) (No40)
   7.215e-06 prot_Q8IUH5 [extracellular] + pmet_HMR_1088_REV [cytosol] -> CoA [cytosol] + H+ [cytosol] + N-acetyl-LTE4 [cytosol]
   Genes: ZDHHC17

481. (reversible) (No41)
   7.215e-06 prot_Q9Y397 [extracellular] + pmet_HMR_1088_REV [cytosol] -> CoA [cytosol] + H+ [cytosol] + N-acetyl-LTE4 [cytosol]
   Genes: ZDHHC9

482. (reversible) (No42)
   7.215e-06 prot_Q9H8X9 [extracellular] + pmet_HMR_1088_REV [cytosol] -> CoA [cytosol] + H+ [cytosol] + N-acetyl-LTE4 [cytosol]
   Genes: ZDHHC11

483. (reversible) (No43)
   7.215e-06 prot_Q9NUE0 [extracellular] + pmet_HMR_1088_REV [cytosol] -> CoA [cytosol] + H+ [cytosol] + N-acetyl-LTE4 [cytosol]
   Genes: ZDHHC18

484. (reversible) (No44)
   7.215e-06 prot_P0C7U3 [extracellular] + pmet_HMR_1088_REV [cytosol] -> CoA [cytosol] + H+ [cytosol] + N-acetyl-LTE4 [cytosol]
   Genes: ZDHHC11B

485. (reversible) (No45)
   7.215e-06 prot_Q93015 [extracellular] + pmet_HMR_1088_REV [cytosol] -> CoA [cytosol] + H+ [cytosol] + N-acetyl-LTE4 [cytosol]
   Genes: NAA80

486. (No2)
   pmet_HMR_1088 [cytosol] + 0.00038389 prot_Q7L5N7 [extracellular] -> acetyl-CoA [cytosol] + leukotriene E4 [cytosol]
   Genes: LPCAT2

487. (No3)
   pmet_HMR_1088 [cytosol] + 9.4162e-06 prot_Q8WUY8 [extracellular] -> acetyl-CoA [cytosol] + leukotriene E4 [cytosol]
   Genes: NAT14

488. (No4)
   pmet_HMR_1088 [cytosol] + 4.2735e-08 prot_Q9Y371 [extracellular] -> acetyl-CoA [cytosol] + leukotriene E4 [cytosol]
   Genes: SH3GLB1

489. (No5)
   pmet_HMR_1088 [cytosol] + 9.4162e-06 prot_Q9ULC8 [extracellular] -> acetyl-CoA [cytosol] + leukotriene E4 [cytosol]
   Genes: ZDHHC8

490. (No6)
   pmet_HMR_1088 [cytosol] + 9.2593e-05 prot_P41227 [extracellular] -> acetyl-CoA [cytosol] + leukotriene E4 [cytosol]
   Genes: NAA10

491. (No7)
   pmet_HMR_1088 [cytosol] + 9.4162e-06 prot_Q9H237 [extracellular] -> acetyl-CoA [cytosol] + leukotriene E4 [cytosol]
   Genes: PORCN

492. (No8)
   pmet_HMR_1088 [cytosol] + 9.4162e-06 prot_Q8NCC3 [extracellular] -> acetyl-CoA [cytosol] + leukotriene E4 [cytosol]
   Genes: PLA2G15

493. (No9)
   pmet_HMR_1088 [cytosol] + 9.4162e-06 prot_Q9UIJ5 [extracellular] -> acetyl-CoA [cytosol] + leukotriene E4 [cytosol]
   Genes: ZDHHC2

494. (No10)
   pmet_HMR_1088 [cytosol] + 9.4162e-06 prot_O15498 [extracellular] -> acetyl-CoA [cytosol] + leukotriene E4 [cytosol]
   Genes: YKT6

495. (No11)
   pmet_HMR_1088 [cytosol] + 9.4162e-06 prot_Q9BTE0 [extracellular] -> acetyl-CoA [cytosol] + leukotriene E4 [cytosol]
   Genes: NAT9

496. (No12)
   pmet_HMR_1088 [cytosol] + 9.4162e-06 prot_Q86UY6 [extracellular] -> acetyl-CoA [cytosol] + leukotriene E4 [cytosol]
   Genes: NAA40

497. (No13)
   pmet_HMR_1088 [cytosol] + 0.00038389 prot_Q6P1A2 [extracellular] -> acetyl-CoA [cytosol] + leukotriene E4 [cytosol]
   Genes: LPCAT3

498. (No14)
   pmet_HMR_1088 [cytosol] + 0.0015432 prot_Q9GZZ1 [extracellular] -> acetyl-CoA [cytosol] + leukotriene E4 [cytosol]
   Genes: NAA50

499. (No15)
   pmet_HMR_1088 [cytosol] + 6.4901e-05 prot_Q9H7X0 [extracellular] -> acetyl-CoA [cytosol] + leukotriene E4 [cytosol]
   Genes: NAA60

500. (No16)
   pmet_HMR_1088 [cytosol] + 9.4162e-06 prot_Q92604 [extracellular] -> acetyl-CoA [cytosol] + leukotriene E4 [cytosol]
   Genes: LPGAT1

501. (No17)
   pmet_HMR_1088 [cytosol] + 9.4162e-06 prot_Q96N66 [extracellular] -> acetyl-CoA [cytosol] + leukotriene E4 [cytosol]
   Genes: MBOAT7

502. (No18)
   pmet_HMR_1088 [cytosol] + 9.4162e-06 prot_Q9NWW9 [extracellular] -> acetyl-CoA [cytosol] + leukotriene E4 [cytosol]
   Genes: PLAAT2

503. (No19)
   pmet_HMR_1088 [cytosol] + 9.4162e-06 prot_Q9H0A0 [extracellular] -> acetyl-CoA [cytosol] + leukotriene E4 [cytosol]
   Genes: NAT10

504. (No20)
   pmet_HMR_1088 [cytosol] + 9.4162e-06 prot_Q9NPG8 [extracellular] -> acetyl-CoA [cytosol] + leukotriene E4 [cytosol]
   Genes: ZDHHC4

505. (No21)
   pmet_HMR_1088 [cytosol] + 9.4162e-06 prot_Q5FWF5 [extracellular] -> acetyl-CoA [cytosol] + leukotriene E4 [cytosol]
   Genes: ESCO1

506. (No22)
   9.4162e-06 prot_Q9Y234 [extracellular] + pmet_HMR_1088 [cytosol] -> acetyl-CoA [cytosol] + leukotriene E4 [cytosol]
   Genes: LIPT1

507. (No23)
   pmet_HMR_1088 [cytosol] + 0.00038389 prot_Q8NF37 [extracellular] -> acetyl-CoA [cytosol] + leukotriene E4 [cytosol]
   Genes: LPCAT1

508. (No24)
   pmet_HMR_1088 [cytosol] + 9.4162e-06 prot_Q9NXF8 [extracellular] -> acetyl-CoA [cytosol] + leukotriene E4 [cytosol]
   Genes: ZDHHC7

509. (No25)
   pmet_HMR_1088 [cytosol] + 9.4162e-06 prot_Q9C0B5 [extracellular] -> acetyl-CoA [cytosol] + leukotriene E4 [cytosol]
   Genes: ZDHHC5

510. (No26)
   pmet_HMR_1088 [cytosol] + 9.4162e-06 prot_Q96GR4 [extracellular] -> acetyl-CoA [cytosol] + leukotriene E4 [cytosol]
   Genes: ZDHHC12

511. (No27)
   pmet_HMR_1088 [cytosol] + 9.4162e-06 prot_Q9NYG2 [extracellular] -> acetyl-CoA [cytosol] + leukotriene E4 [cytosol]
   Genes: ZDHHC3

512. (No28)
   pmet_HMR_1088 [cytosol] + 9.4162e-06 prot_Q969W1 [extracellular] -> acetyl-CoA [cytosol] + leukotriene E4 [cytosol]
   Genes: ZDHHC16

513. (No29)
   pmet_HMR_1088 [cytosol] + 9.4162e-06 prot_Q56NI9 [extracellular] -> acetyl-CoA [cytosol] + leukotriene E4 [cytosol]
   Genes: ESCO2

514. (No30)
   pmet_HMR_1088 [cytosol] + 9.4162e-06 prot_Q6ZNC8 [extracellular] -> acetyl-CoA [cytosol] + leukotriene E4 [cytosol]
   Genes: MBOAT1

515. (No31)
   pmet_HMR_1088 [cytosol] + 9.4162e-06 prot_Q6UWP7 [extracellular] -> acetyl-CoA [cytosol] + leukotriene E4 [cytosol]
   Genes: LCLAT1

516. (No32)
   pmet_HMR_1088 [cytosol] + 0.0015432 prot_P61599 [extracellular] -> acetyl-CoA [cytosol] + leukotriene E4 [cytosol]
   Genes: NAA20

517. (No33)
   pmet_HMR_1088 [cytosol] + 9.4162e-06 prot_Q6UX98 [extracellular] -> acetyl-CoA [cytosol] + leukotriene E4 [cytosol]
   Genes: ZDHHC24

518. (No34)
   pmet_HMR_1088 [cytosol] + 9.4162e-06 prot_Q8IZN3 [extracellular] -> acetyl-CoA [cytosol] + leukotriene E4 [cytosol]
   Genes: ZDHHC14

519. (No35)
   pmet_HMR_1088 [cytosol] + 9.4162e-06 prot_Q8IVQ6 [extracellular] -> acetyl-CoA [cytosol] + leukotriene E4 [cytosol]
   Genes: ZDHHC21

520. (No36)
   pmet_HMR_1088 [cytosol] + 0.00038389 prot_Q643R3 [extracellular] -> acetyl-CoA [cytosol] + leukotriene E4 [cytosol]
   Genes: LPCAT4

521. (No37)
   pmet_HMR_1088 [cytosol] + 9.4162e-06 prot_Q8IUH4 [extracellular] -> acetyl-CoA [cytosol] + leukotriene E4 [cytosol]
   Genes: ZDHHC13

522. (No38)
   pmet_HMR_1088 [cytosol] + 9.4162e-06 prot_Q5W0Z9 [extracellular] -> acetyl-CoA [cytosol] + leukotriene E4 [cytosol]
   Genes: ZDHHC20

523. (No39)
   pmet_HMR_1088 [cytosol] + 9.4162e-06 prot_Q8IYP9 [extracellular] -> acetyl-CoA [cytosol] + leukotriene E4 [cytosol]
   Genes: ZDHHC23

524. (No40)
   pmet_HMR_1088 [cytosol] + 9.4162e-06 prot_Q8IUH5 [extracellular] -> acetyl-CoA [cytosol] + leukotriene E4 [cytosol]
   Genes: ZDHHC17

525. (No41)
   pmet_HMR_1088 [cytosol] + 9.4162e-06 prot_Q9Y397 [extracellular] -> acetyl-CoA [cytosol] + leukotriene E4 [cytosol]
   Genes: ZDHHC9

526. (No42)
   pmet_HMR_1088 [cytosol] + 9.4162e-06 prot_Q9H8X9 [extracellular] -> acetyl-CoA [cytosol] + leukotriene E4 [cytosol]
   Genes: ZDHHC11

527. (No43)
   pmet_HMR_1088 [cytosol] + 9.4162e-06 prot_Q9NUE0 [extracellular] -> acetyl-CoA [cytosol] + leukotriene E4 [cytosol]
   Genes: ZDHHC18

528. (No44)
   pmet_HMR_1088 [cytosol] + 9.4162e-06 prot_P0C7U3 [extracellular] -> acetyl-CoA [cytosol] + leukotriene E4 [cytosol]
   Genes: ZDHHC11B

529. (No45)
   pmet_HMR_1088 [cytosol] + 9.4162e-06 prot_Q93015 [extracellular] -> acetyl-CoA [cytosol] + leukotriene E4 [cytosol]
   Genes: NAA80

530. (arm)
   CoA + H+ + N-acetyl-LTE4 -> pmet_HMR_1091  (nucleus)
   Genes: ZDHHC6 or LPCAT2 or NAT14 or SH3GLB1 or ZDHHC8 or NAA10 or PORCN or PLA2G15 or ZDHHC2 or YKT6 or NAT9 or NAA40 or LPCAT3 or NAA50 or NAA60 or LPGAT1 or MBOAT7 or PLAAT2 or NAT10 or ZDHHC4 or ESCO1 or LIPT1 or LPCAT1 or ZDHHC7 or ZDHHC5 or ZDHHC12 or ZDHHC3 or ZDHHC16 or ESCO2 or MBOAT1 or LCLAT1 or NAA20 or ZDHHC24 or ZDHHC14 or ZDHHC21 or LPCAT4 or ZDHHC13 or ZDHHC20 or ZDHHC23 or ZDHHC17 or ZDHHC9 or ZDHHC11 or ZDHHC18 or ZDHHC11B or NAA80

531. (No1)
   9.4162e-06 prot_Q9H6R6 [extracellular] + pmet_HMR_1091 [nucleus] -> acetyl-CoA [nucleus] + leukotriene E4 [nucleus]
   Genes: ZDHHC6

532. (reversible) (arm)
   acetyl-CoA + leukotriene E4 -> pmet_HMR_1091_REV  (nucleus)
   Genes: ZDHHC6 or LPCAT2 or NAT14 or SH3GLB1 or ZDHHC8 or NAA10 or PORCN or PLA2G15 or ZDHHC2 or YKT6 or NAT9 or NAA40 or LPCAT3 or NAA50 or NAA60 or LPGAT1 or MBOAT7 or PLAAT2 or NAT10 or ZDHHC4 or ESCO1 or LIPT1 or LPCAT1 or ZDHHC7 or ZDHHC5 or ZDHHC12 or ZDHHC3 or ZDHHC16 or ESCO2 or MBOAT1 or LCLAT1 or NAA20 or ZDHHC24 or ZDHHC14 or ZDHHC21 or LPCAT4 or ZDHHC13 or ZDHHC20 or ZDHHC23 or ZDHHC17 or ZDHHC9 or ZDHHC11 or ZDHHC18 or ZDHHC11B or NAA80

533. (reversible) (No1)
   7.215e-06 prot_Q9H6R6 [extracellular] + pmet_HMR_1091_REV [nucleus] -> CoA [nucleus] + H+ [nucleus] + N-acetyl-LTE4 [nucleus]
   Genes: ZDHHC6

534. (reversible) (No2)
   0.00038389 prot_Q7L5N7 [extracellular] + pmet_HMR_1091_REV [nucleus] -> CoA [nucleus] + H+ [nucleus] + N-acetyl-LTE4 [nucleus]
   Genes: LPCAT2

535. (reversible) (No3)
   7.215e-06 prot_Q8WUY8 [extracellular] + pmet_HMR_1091_REV [nucleus] -> CoA [nucleus] + H+ [nucleus] + N-acetyl-LTE4 [nucleus]
   Genes: NAT14

536. (reversible) (No4)
   7.215e-06 prot_Q9Y371 [extracellular] + pmet_HMR_1091_REV [nucleus] -> CoA [nucleus] + H+ [nucleus] + N-acetyl-LTE4 [nucleus]
   Genes: SH3GLB1

537. (reversible) (No5)
   7.215e-06 prot_Q9ULC8 [extracellular] + pmet_HMR_1091_REV [nucleus] -> CoA [nucleus] + H+ [nucleus] + N-acetyl-LTE4 [nucleus]
   Genes: ZDHHC8

538. (reversible) (No6)
   9.2593e-05 prot_P41227 [extracellular] + pmet_HMR_1091_REV [nucleus] -> CoA [nucleus] + H+ [nucleus] + N-acetyl-LTE4 [nucleus]
   Genes: NAA10

539. (reversible) (No7)
   7.215e-06 prot_Q9H237 [extracellular] + pmet_HMR_1091_REV [nucleus] -> CoA [nucleus] + H+ [nucleus] + N-acetyl-LTE4 [nucleus]
   Genes: PORCN

540. (reversible) (No8)
   7.215e-06 prot_Q8NCC3 [extracellular] + pmet_HMR_1091_REV [nucleus] -> CoA [nucleus] + H+ [nucleus] + N-acetyl-LTE4 [nucleus]
   Genes: PLA2G15

541. (reversible) (No9)
   7.215e-06 prot_Q9UIJ5 [extracellular] + pmet_HMR_1091_REV [nucleus] -> CoA [nucleus] + H+ [nucleus] + N-acetyl-LTE4 [nucleus]
   Genes: ZDHHC2

542. (reversible) (No10)
   7.215e-06 prot_O15498 [extracellular] + pmet_HMR_1091_REV [nucleus] -> CoA [nucleus] + H+ [nucleus] + N-acetyl-LTE4 [nucleus]
   Genes: YKT6

543. (reversible) (No11)
   7.215e-06 prot_Q9BTE0 [extracellular] + pmet_HMR_1091_REV [nucleus] -> CoA [nucleus] + H+ [nucleus] + N-acetyl-LTE4 [nucleus]
   Genes: NAT9

544. (reversible) (No12)
   7.215e-06 prot_Q86UY6 [extracellular] + pmet_HMR_1091_REV [nucleus] -> CoA [nucleus] + H+ [nucleus] + N-acetyl-LTE4 [nucleus]
   Genes: NAA40

545. (reversible) (No13)
   0.00038389 prot_Q6P1A2 [extracellular] + pmet_HMR_1091_REV [nucleus] -> CoA [nucleus] + H+ [nucleus] + N-acetyl-LTE4 [nucleus]
   Genes: LPCAT3

546. (reversible) (No14)
   0.0015432 prot_Q9GZZ1 [extracellular] + pmet_HMR_1091_REV [nucleus] -> CoA [nucleus] + H+ [nucleus] + N-acetyl-LTE4 [nucleus]
   Genes: NAA50

547. (reversible) (No15)
   7.215e-06 prot_Q9H7X0 [extracellular] + pmet_HMR_1091_REV [nucleus] -> CoA [nucleus] + H+ [nucleus] + N-acetyl-LTE4 [nucleus]
   Genes: NAA60

548. (reversible) (No16)
   7.215e-06 prot_Q92604 [extracellular] + pmet_HMR_1091_REV [nucleus] -> CoA [nucleus] + H+ [nucleus] + N-acetyl-LTE4 [nucleus]
   Genes: LPGAT1

549. (reversible) (No17)
   7.215e-06 prot_Q96N66 [extracellular] + pmet_HMR_1091_REV [nucleus] -> CoA [nucleus] + H+ [nucleus] + N-acetyl-LTE4 [nucleus]
   Genes: MBOAT7

550. (reversible) (No18)
   7.215e-06 prot_Q9NWW9 [extracellular] + pmet_HMR_1091_REV [nucleus] -> CoA [nucleus] + H+ [nucleus] + N-acetyl-LTE4 [nucleus]
   Genes: PLAAT2

551. (reversible) (No19)
   7.215e-06 prot_Q9H0A0 [extracellular] + pmet_HMR_1091_REV [nucleus] -> CoA [nucleus] + H+ [nucleus] + N-acetyl-LTE4 [nucleus]
   Genes: NAT10

552. (reversible) (No20)
   7.215e-06 prot_Q9NPG8 [extracellular] + pmet_HMR_1091_REV [nucleus] -> CoA [nucleus] + H+ [nucleus] + N-acetyl-LTE4 [nucleus]
   Genes: ZDHHC4

553. (reversible) (No21)
   7.215e-06 prot_Q5FWF5 [extracellular] + pmet_HMR_1091_REV [nucleus] -> CoA [nucleus] + H+ [nucleus] + N-acetyl-LTE4 [nucleus]
   Genes: ESCO1

554. (reversible) (No22)
   7.215e-06 prot_Q9Y234 [extracellular] + pmet_HMR_1091_REV [nucleus] -> CoA [nucleus] + H+ [nucleus] + N-acetyl-LTE4 [nucleus]
   Genes: LIPT1

555. (reversible) (No23)
   0.00038389 prot_Q8NF37 [extracellular] + pmet_HMR_1091_REV [nucleus] -> CoA [nucleus] + H+ [nucleus] + N-acetyl-LTE4 [nucleus]
   Genes: LPCAT1

556. (reversible) (No24)
   7.215e-06 prot_Q9NXF8 [extracellular] + pmet_HMR_1091_REV [nucleus] -> CoA [nucleus] + H+ [nucleus] + N-acetyl-LTE4 [nucleus]
   Genes: ZDHHC7

557. (reversible) (No25)
   7.215e-06 prot_Q9C0B5 [extracellular] + pmet_HMR_1091_REV [nucleus] -> CoA [nucleus] + H+ [nucleus] + N-acetyl-LTE4 [nucleus]
   Genes: ZDHHC5

558. (reversible) (No26)
   7.215e-06 prot_Q96GR4 [extracellular] + pmet_HMR_1091_REV [nucleus] -> CoA [nucleus] + H+ [nucleus] + N-acetyl-LTE4 [nucleus]
   Genes: ZDHHC12

559. (reversible) (No27)
   7.215e-06 prot_Q9NYG2 [extracellular] + pmet_HMR_1091_REV [nucleus] -> CoA [nucleus] + H+ [nucleus] + N-acetyl-LTE4 [nucleus]
   Genes: ZDHHC3

560. (reversible) (No28)
   7.215e-06 prot_Q969W1 [extracellular] + pmet_HMR_1091_REV [nucleus] -> CoA [nucleus] + H+ [nucleus] + N-acetyl-LTE4 [nucleus]
   Genes: ZDHHC16

561. (reversible) (No29)
   7.215e-06 prot_Q56NI9 [extracellular] + pmet_HMR_1091_REV [nucleus] -> CoA [nucleus] + H+ [nucleus] + N-acetyl-LTE4 [nucleus]
   Genes: ESCO2

562. (reversible) (No30)
   7.215e-06 prot_Q6ZNC8 [extracellular] + pmet_HMR_1091_REV [nucleus] -> CoA [nucleus] + H+ [nucleus] + N-acetyl-LTE4 [nucleus]
   Genes: MBOAT1

563. (reversible) (No31)
   7.215e-06 prot_Q6UWP7 [extracellular] + pmet_HMR_1091_REV [nucleus] -> CoA [nucleus] + H+ [nucleus] + N-acetyl-LTE4 [nucleus]
   Genes: LCLAT1

564. (reversible) (No32)
   0.0015432 prot_P61599 [extracellular] + pmet_HMR_1091_REV [nucleus] -> CoA [nucleus] + H+ [nucleus] + N-acetyl-LTE4 [nucleus]
   Genes: NAA20

565. (reversible) (No33)
   7.215e-06 prot_Q6UX98 [extracellular] + pmet_HMR_1091_REV [nucleus] -> CoA [nucleus] + H+ [nucleus] + N-acetyl-LTE4 [nucleus]
   Genes: ZDHHC24

566. (reversible) (No34)
   7.215e-06 prot_Q8IZN3 [extracellular] + pmet_HMR_1091_REV [nucleus] -> CoA [nucleus] + H+ [nucleus] + N-acetyl-LTE4 [nucleus]
   Genes: ZDHHC14

567. (reversible) (No35)
   7.215e-06 prot_Q8IVQ6 [extracellular] + pmet_HMR_1091_REV [nucleus] -> CoA [nucleus] + H+ [nucleus] + N-acetyl-LTE4 [nucleus]
   Genes: ZDHHC21

568. (reversible) (No36)
   0.00038389 prot_Q643R3 [extracellular] + pmet_HMR_1091_REV [nucleus] -> CoA [nucleus] + H+ [nucleus] + N-acetyl-LTE4 [nucleus]
   Genes: LPCAT4

569. (reversible) (No37)
   7.215e-06 prot_Q8IUH4 [extracellular] + pmet_HMR_1091_REV [nucleus] -> CoA [nucleus] + H+ [nucleus] + N-acetyl-LTE4 [nucleus]
   Genes: ZDHHC13

570. (reversible) (No38)
   7.215e-06 prot_Q5W0Z9 [extracellular] + pmet_HMR_1091_REV [nucleus] -> CoA [nucleus] + H+ [nucleus] + N-acetyl-LTE4 [nucleus]
   Genes: ZDHHC20

571. (reversible) (No39)
   7.215e-06 prot_Q8IYP9 [extracellular] + pmet_HMR_1091_REV [nucleus] -> CoA [nucleus] + H+ [nucleus] + N-acetyl-LTE4 [nucleus]
   Genes: ZDHHC23

572. (reversible) (No40)
   7.215e-06 prot_Q8IUH5 [extracellular] + pmet_HMR_1091_REV [nucleus] -> CoA [nucleus] + H+ [nucleus] + N-acetyl-LTE4 [nucleus]
   Genes: ZDHHC17

573. (reversible) (No41)
   7.215e-06 prot_Q9Y397 [extracellular] + pmet_HMR_1091_REV [nucleus] -> CoA [nucleus] + H+ [nucleus] + N-acetyl-LTE4 [nucleus]
   Genes: ZDHHC9

574. (reversible) (No42)
   7.215e-06 prot_Q9H8X9 [extracellular] + pmet_HMR_1091_REV [nucleus] -> CoA [nucleus] + H+ [nucleus] + N-acetyl-LTE4 [nucleus]
   Genes: ZDHHC11

575. (reversible) (No43)
   7.215e-06 prot_Q9NUE0 [extracellular] + pmet_HMR_1091_REV [nucleus] -> CoA [nucleus] + H+ [nucleus] + N-acetyl-LTE4 [nucleus]
   Genes: ZDHHC18

576. (reversible) (No44)
   7.215e-06 prot_P0C7U3 [extracellular] + pmet_HMR_1091_REV [nucleus] -> CoA [nucleus] + H+ [nucleus] + N-acetyl-LTE4 [nucleus]
   Genes: ZDHHC11B

577. (reversible) (No45)
   7.215e-06 prot_Q93015 [extracellular] + pmet_HMR_1091_REV [nucleus] -> CoA [nucleus] + H+ [nucleus] + N-acetyl-LTE4 [nucleus]
   Genes: NAA80

578. (No2)
   0.00038389 prot_Q7L5N7 [extracellular] + pmet_HMR_1091 [nucleus] -> acetyl-CoA [nucleus] + leukotriene E4 [nucleus]
   Genes: LPCAT2